Pathway: Pinene, camphor and geraniol degradation - Staphylococcus aureus subsp. aureus FDAARGOS_5
KEGG pathway sauf00907
Organism: Staphylococcus aureus subsp. aureus FDAARGOS_5 (Prokaryotes > Bacteria > Bacilli > Staphylococcus)
Projected from a reference pathway through KEGG orthologs, so not all of it need apply to this organism.
Class: Metabolism > Metabolism of terpenoids and polyketides

[Reactions]
7-Methyl-3-oxo-6-octenoyl-CoA => 5-Methylhex-4-enoyl-CoA. 7-Methyl-3-oxo-6-octenoyl-CoA + CoA <=> 5-Methylhex-4-enoyl-CoA + Acetyl-CoA (R08091, EC 2.3.1.16). Catalysed by acetyl-CoA acyltransferase: X998_0206.
5-Methyl-3-oxo-4-hexenoyl-CoA => 3-Methylcrotonyl-CoA. 5-Methyl-3-oxo-4-hexenoyl-CoA + CoA <=> 3-Methylcrotonyl-CoA + Acetyl-CoA (R08095, EC 2.3.1.16). Catalysed by acetyl-CoA acyltransferase: X998_0206.
